Latilactobacillus_fuchuensis_ELA214068_testmultiplegenomes (TheMEMOLab/SalmonMicrobialGenomeAtlas_SMGA): Terpenoid backbone biosynthesis
Organism: Latilactobacillus fuchuensis
4 reactions and 1 gene.

1. 1-Deoxy-D-xylulose kinase, EC 2.7.1
   ATP + 1-deoxy-D-xylulose -> ADP + 1-deoxy-D-xylulose 5-phosphate + H+  (cytosol)
   Genes: Latilactobacillus_fuchuensis_ELA214068__testmultiplegenomes.RAST.CDS.1803

2. di-trans,poly-cis-Decaprenyl-diphosphate:isopentenyl-diphosphate
   7 Isopentenyl diphosphate + trans,trans,cis-Geranylgeranyl diphosphate -> 7 Diphosphate + Undecaprenyl diphosphate  (cytosol)

3. prenyl transferase
   Farnesyl diphosphate + 4 Isopentenyl diphosphate -> all-trans-Heptaprenyl diphosphate + 4 Diphosphate  (cytosol)

4. all-trans-Heptaprenyltransferase
   all-trans-Heptaprenyl diphosphate + Isopentenyl diphosphate -> all-trans-Octaprenyl diphosphate + Diphosphate  (cytosol)